# Biosynthesis of secondary metabolites - Kingella kingae (part 2 of 2)
KEGG pathway kki01110
Organism: Kingella kingae (Prokaryotes > Bacteria > Betaproteobacteria > Kingella)
The steps and any description are KEGG's general ones. This genome's genes are matched to them by orthology.
Only part of this genome's gene assignments is listed here.

## Further reactions
Indoleglycerol phosphate <=> Indole. Indoleglycerol phosphate <=> Indole + D-Glyceraldehyde 3-phosphate (R02340, EC 4.2.1.20). Catalysed by tryptophan synthase alpha chain: trpA; tryptophan synthase beta chain: trpB.
L-Methionine <=> S-Adenosyl-L-methionine. Orthophosphate + Diphosphate + S-Adenosyl-L-methionine <=> ATP + L-Methionine + H2O (R00177, EC 2.5.1.6). Catalysed by S-adenosylmethionine synthetase: metK (KKKWG1_1016).
Prephenate <=> L-Arogenate. Oxaloacetate + L-Arogenate <=> L-Aspartate + Prephenate (R01731, EC 2.6.1.57). Catalysed by aromatic-amino-acid transaminase: tyrB.
L-Arogenate <=> L-Phenylalanine. L-Arogenate <=> L-Phenylalanine + H2O + CO2 (R00691, EC 4.2.1.51). Catalysed by chorismate mutase / prephenate dehydratase: pheA.
trans,trans-Farnesyl diphosphate <=> di-trans,poly-cis-Undecaprenyl diphosphate. trans,trans-Farnesyl diphosphate + 8 Isopentenyl diphosphate <=> di-trans,poly-cis-Undecaprenyl diphosphate + 8 Diphosphate (R06447, EC 2.5.1.31). Catalysed by undecaprenyl diphosphate synthase: ispU (KKKWG1_0436).
trans,trans-Farnesyl diphosphate <=> all-trans-Octaprenyl diphosphate. trans,trans-Farnesyl diphosphate + 5 Isopentenyl diphosphate <=> all-trans-Octaprenyl diphosphate + 5 Diphosphate (R09248, EC 2.5.1.90). Catalysed by octaprenyl-diphosphate synthase: ispB (KKKWG1_0266).
Acyl-carrier protein + Malonyl-CoA <=> Malonyl-[acyl-carrier protein]. Malonyl-CoA + Acyl-carrier protein <=> CoA + Malonyl-[acyl-carrier protein] (R01626, EC 2.3.1.39). Catalysed by [acyl-carrier-protein] S-malonyltransferase: fabD (KKKWG1_1587).
Acetyl-CoA <=> Malonyl-CoA. ATP + Acetyl-CoA + HCO3- <=> ADP + Orthophosphate + Malonyl-CoA (R00742, EC 6.4.1.2). Catalysed by acetyl-CoA carboxylase, biotin carboxylase subunit: accC (KKKWG1_1944); acetyl-CoA carboxylase carboxyl transferase subunit alpha: accA (KKKWG1_0706); acetyl-CoA carboxylase carboxyl transferase subunit beta: accD (KKKWG1_2083); acetyl-CoA carboxylase biotin carboxyl carrier protein: accB (KKKWG1_1943).
Malonyl-CoA <=> Dodecanoyl-[acyl-carrier protein]. Malonyl-CoA + Acetyl-CoA <=> Dodecanoyl-[acyl-carrier protein] (R11671). Catalysed by 3-oxoacyl-[acyl-carrier protein] reductase: fabG (KKKWG1_1468), fabG (KKKWG1_1585); enoyl-[acyl-carrier protein] reductase I: fabI (KKKWG1_1983); [acyl-carrier-protein] S-malonyltransferase: fabD.
L-Aspartate <=> Oxaloacetate. L-Aspartate + 2-Oxoglutarate <=> Oxaloacetate + L-Glutamate (R00355, EC 2.6.1.1). Catalysed by aspartate aminotransferase: aspC.
Pyruvate <=> Phosphoenolpyruvate. ATP + Pyruvate + H2O <=> AMP + Phosphoenolpyruvate + Orthophosphate (R00199, EC 2.7.9.2). Catalysed by pyruvate, water dikinase: pps (KKKWG1_0637).
Pyruvate <=> Phosphoenolpyruvate. ATP + Pyruvate <=> ADP + Phosphoenolpyruvate (R00200, EC 2.7.1.40). Catalysed by pyruvate kinase: pykA (KKKWG1_0896).
Pyruvate <=> Acetyl-CoA. Pyruvate + CoA + NAD+ <=> Acetyl-CoA + CO2 + NADH + H+ (R00209, EC 1.2.1.104). Catalysed by pyruvate dehydrogenase E1 component: aceE (KKKWG1_1564); dihydrolipoyl dehydrogenase: KKKWG1_0003, odhL, lpd, KKKWG1_2242; pyruvate dehydrogenase E2 component (dihydrolipoyllysine-residue acetyltransferase): aceF (KKKWG1_1565).
4-Coumarate <=> 4-Hydroxystyrene. 4-Coumarate <=> 4-Hydroxystyrene + CO2 (R02952, EC 4.1.1.102). Catalysed by flavin prenyltransferase: ubiX.
L-Tyrosine <=> 3-(4-Hydroxyphenyl)pyruvate. L-Tyrosine + 2-Oxoglutarate <=> 3-(4-Hydroxyphenyl)pyruvate + L-Glutamate (R00734, EC 2.6.1.1, 2.6.1.57, 2.6.1.9). Catalysed by aspartate aminotransferase: aspC; histidinol-phosphate aminotransferase: hisC; aromatic-amino-acid transaminase: tyrB.
Dimethylallyl diphosphate <=> tRNA containing 6-isopentenyladenosine. Dimethylallyl diphosphate + tRNA adenine <=> Diphosphate + tRNA containing 6-isopentenyladenosine (R01122, EC 2.5.1.75). Catalysed by tRNA dimethylallyltransferase: miaA (KKKWG1_2172).
Dimethylallyl diphosphate <=> 1-Hydroxy-2-methyl-2-butenyl 4-diphosphate. Dimethylallyl diphosphate + 2 Oxidized ferredoxin + H2O <=> 1-Hydroxy-2-methyl-2-butenyl 4-diphosphate + 2 Reduced ferredoxin + 2 H+ (R08210, EC 1.17.7.4). Catalysed by 4-hydroxy-3-methylbut-2-en-1-yl diphosphate reductase: ispH.
L-Valine <=> 3-Methyl-2-oxobutanoic acid. L-Valine + Pyruvate <=> 3-Methyl-2-oxobutanoic acid + L-Alanine (R01215, EC 2.6.1.66). Catalysed by valine--pyruvate aminotransferase: avtA (KKKWG1_0610).
2-Oxoglutarate <=> Succinyl-CoA. 2-Oxoglutarate + CoA + NAD+ <=> Succinyl-CoA + CO2 + NADH + H+ (R08549, EC 1.2.1.105). Catalysed by 2-oxoglutarate dehydrogenase E1 component: sucA (KKKWG1_1547); dihydrolipoyl dehydrogenase: KKKWG1_0003, odhL, lpd, KKKWG1_2242; 2-oxoglutarate dehydrogenase E2 component (dihydrolipoamide succinyltransferase): sucB (KKKWG1_1548).
L-Glutamate <=> 2-Oxoglutarate. 2 L-Glutamate + NADP+ <=> L-Glutamine + 2-Oxoglutarate + NADPH + H+ (R00114, EC 1.4.1.13). Catalysed by glutamate synthase (NADPH) large chain: gltB (KKKWG1_1168); glutamate synthase (NADPH) small chain: gltD (KKKWG1_1169).
L-Glutamate <=> L-Glutamyl 5-phosphate. ATP + L-Glutamate <=> ADP + L-Glutamyl 5-phosphate (R00239, EC 2.7.2.11). Catalysed by glutamate 5-kinase: proB (KKKWG1_0541).
L-Glutamate <=> N-Acetyl-L-glutamate. Acetyl-CoA + L-Glutamate <=> CoA + N-Acetyl-L-glutamate (R00259, EC 2.3.1.1). Catalysed by glutamate N-acetyltransferase / amino-acid N-acetyltransferase: argJ (KKKWG1_0010); amino-acid N-acetyltransferase: argA (KKKWG1_2008).
N-Acetyl-L-glutamate <=> N-Acetyl-L-glutamate 5-phosphate. ATP + N-Acetyl-L-glutamate <=> ADP + N-Acetyl-L-glutamate 5-phosphate (R02649, EC 2.7.2.8). Catalysed by acetylglutamate kinase: argB (KKKWG1_0658).
Uroporphyrinogen I <=> Coproporphyrinogen I. Uroporphyrinogen I <=> Coproporphyrinogen I + 4 CO2 (R04972, EC 4.1.1.37). Catalysed by uroporphyrinogen decarboxylase: hemE.
Heme <=> Biliverdin-IX-delta. Heme + 3 Reduced acceptor + 3 Oxygen <=> Biliverdin-IX-delta + CO + Fe2+ + 3 Acceptor + 3 H2O (R11816, EC 1.14.99.58). Catalysed by heme oxygenase (biliverdin-IX-beta and delta-forming): KKKWG1_0557.
3-Phospho-D-glycerate <=> 3-Phospho-D-glyceroyl phosphate. ATP + 3-Phospho-D-glycerate <=> ADP + 3-Phospho-D-glyceroyl phosphate (R01512, EC 2.7.2.3). Catalysed by phosphoglycerate kinase: pgk (KKKWG1_0568).
L-Serine <=> Pyruvate. L-Serine <=> Pyruvate + Ammonia (R00220, EC 4.3.1.19). Catalysed by threonine dehydratase: ilvA (KKKWG1_1199).
L-Serine <=> O-Phospho-L-serine. O-Phospho-L-serine + H2O <=> L-Serine + Orthophosphate (R00582, EC 3.1.3.3). Catalysed by phosphoserine phosphatase: KKKWG1_1097.
O-Phospho-L-serine <=> 3-Phosphonooxypyruvate. O-Phospho-L-serine + 2-Oxoglutarate <=> 3-Phosphonooxypyruvate + L-Glutamate (R04173, EC 2.6.1.52). Catalysed by phosphoserine aminotransferase: serC (KKKWG1_1606).
L-Cystathionine <=> L-Homocysteine. L-Cystathionine + H2O <=> L-Homocysteine + Ammonia + Pyruvate (R01286, EC 4.4.1.13). Catalysed by cysteine-S-conjugate beta-lyase: metC (KKKWG1_2082).
2-(2'-Methylthio)ethylmalic acid <=> 3-(2'-Methylthio)ethylmalic acid (R08620, EC 4.2.1.170). Catalysed by 3-isopropylmalate/(R)-2-methylmalate dehydratase large subunit: leuC.
2-Oxo-5-methylthiopentanoic acid <=> Homomethionine. 2-Oxo-5-methylthiopentanoic acid + L-Amino acid <=> Homomethionine + 2-Oxo acid (R08622, EC 2.6.1.-). Catalysed by branched-chain amino acid aminotransferase: ilvE.
L-Homocysteine <=> L-Methionine. 5-Methyltetrahydropteroyltri-L-glutamate + L-Homocysteine <=> Tetrahydropteroyltri-L-glutamate + L-Methionine (R04405, EC 2.1.1.14). Catalysed by 5-methyltetrahydropteroyltriglutamate--homocysteine methyltransferase: metE (KKKWG1_0402).
D-Glycerate <=> 2-Phospho-D-glycerate. D-Glycerate + ATP <=> 2-Phospho-D-glycerate + ADP (R08572, EC 2.7.1.165). Catalysed by glycerate 2-kinase: glxK (KKKWG1_1375).
2-Phospho-D-glycerate <=> Phosphoenolpyruvate. 2-Phospho-D-glycerate <=> Phosphoenolpyruvate + H2O (R00658, EC 4.2.1.11). Catalysed by enolase 1/2/3: eno (KKKWG1_2055).
2-Phospho-D-glycerate <=> 3-Phospho-D-glycerate (R01518, EC 5.4.2.11). Catalysed by 2,3-bisphosphoglycerate-dependent phosphoglycerate mutase: gpmA (KKKWG1_0349).
Ammonia <=> L-Glutamine. L-Glutamine + H2O <=> L-Glutamate + Ammonia (R00256, EC 6.3.5.5). Catalysed by carbamoyl-phosphate synthase large subunit: carB; carbamoyl-phosphate synthase small subunit: carA.
L-Proline <=> (S)-1-Pyrroline-5-carboxylate. L-Proline + NAD+ <=> (S)-1-Pyrroline-5-carboxylate + NADH + H+ (R01248, EC 1.5.1.2). Catalysed by pyrroline-5-carboxylate reductase: proC (KKKWG1_1172).
L-Proline <=> (S)-1-Pyrroline-5-carboxylate. L-Proline + NADP+ <=> (S)-1-Pyrroline-5-carboxylate + NADPH + H+ (R01251, EC 1.5.1.2). Catalysed by pyrroline-5-carboxylate reductase: proC.
L-Proline <=> (S)-1-Pyrroline-5-carboxylate. L-Proline + Quinone <=> (S)-1-Pyrroline-5-carboxylate + Hydroquinone (R01253, EC 1.5.5.2). Catalysed by RHH-type transcriptional regulator, proline utilization regulon repressor / proline dehydrogenase / delta 1-pyrroline-5-carboxylate dehydrogenase: putA (KKKWG1_1348).
CDP-diacylglycerol <=> Phosphatidylserine. CDP-diacylglycerol + L-Serine <=> CMP + Phosphatidylserine (R01800, EC 2.7.8.8). Catalysed by CDP-diacylglycerol---serine O-phosphatidyltransferase: KKKWG1_2016.
Phosphatidylserine <=> Phosphatidylethanolamine. Phosphatidylserine <=> Phosphatidylethanolamine + CO2 (R02055, EC 4.1.1.65). Catalysed by phosphatidylserine decarboxylase: psd (KKKWG1_1797).
Phosphatidate <=> CDP-diacylglycerol. CTP + Phosphatidate <=> Diphosphate + CDP-diacylglycerol (R01799, EC 2.7.7.41). Catalysed by phosphatidate cytidylyltransferase: cdsA (KKKWG1_0435), KKKWG1_0815.
Phosphatidate <=> 1-Acyl-sn-glycerol 3-phosphate. Phosphatidate + CoA <=> 1-Acyl-sn-glycerol 3-phosphate + Acyl-CoA (R02241, EC 2.3.1.51). Catalysed by 1-acyl-sn-glycerol-3-phosphate acyltransferase: plsC (KKKWG1_1189), KKKWG1_1921.
1,2-Diacyl-sn-glycerol <=> Phosphatidate. ATP + 1,2-Diacyl-sn-glycerol <=> ADP + Phosphatidate (R02240, EC 2.7.1.107). Catalysed by diacylglycerol kinase (ATP): dgkA (KKKWG1_2027).
Phosphatidylcholine <=> (9Z,12Z,15Z)-Octadecatrienoic acid. Phosphatidylcholine + H2O <=> 1-Acyl-sn-glycero-3-phosphocholine + (9Z,12Z,15Z)-Octadecatrienoic acid (R07859, EC 3.1.1.4). Catalysed by phospholipase A1/A2: KKKWG1_1161.
Phosphatidylcholine <=> (9Z,12Z,15Z)-Octadecatrienoic acid. Phosphatidylcholine + H2O <=> 2-Acyl-sn-glycero-3-phosphocholine + (9Z,12Z,15Z)-Octadecatrienoic acid (R07860, EC 3.1.1.32). Catalysed by phospholipase A1/A2: KKKWG1_1161.
ADP <=> ATP. ATP + NDP <=> ADP + Nucleoside triphosphate (R00331, EC 2.7.4.6). Catalysed by nucleoside-diphosphate kinase: ndk (KKKWG1_1200).
L-Glutamate 5-semialdehyde <=> L-Glutamyl 5-phosphate. L-Glutamate 5-semialdehyde + Orthophosphate + NADP+ <=> L-Glutamyl 5-phosphate + NADPH + H+ (R03313, EC 1.2.1.41). Catalysed by glutamate-5-semialdehyde dehydrogenase: proA (KKKWG1_1310).
N-Acetyl-L-glutamate 5-semialdehyde <=> N-Acetyl-L-glutamate 5-phosphate. N-Acetyl-L-glutamate 5-semialdehyde + Orthophosphate + NADP+ <=> N-Acetyl-L-glutamate 5-phosphate + NADPH + H+ (R03443, EC 1.2.1.38). Catalysed by N-acetyl-gamma-glutamyl-phosphate reductase: argC (KKKWG1_1508).
S-Adenosylmethioninamine + Putrescine <=> Spermidine. S-Adenosylmethioninamine + Putrescine <=> 5'-Methylthioadenosine + Spermidine (R01920, EC 2.5.1.16). Catalysed by spermidine synthase: speE (KKKWG1_1048), speE (KKKWG1_1518).
sn-Glycerol 3-phosphate <=> Glycerone phosphate. sn-Glycerol 3-phosphate + NAD+ <=> Glycerone phosphate + NADH + H+ (R00842, EC 1.1.1.94). Catalysed by glycerol-3-phosphate dehydrogenase (NAD(P)+): gpsA (KKKWG1_0468).
sn-Glycerol 3-phosphate <=> Glycerone phosphate. sn-Glycerol 3-phosphate + NADP+ <=> Glycerone phosphate + NADPH + H+ (R00844, EC 1.1.1.94). Catalysed by glycerol-3-phosphate dehydrogenase (NAD(P)+): gpsA.
sn-Glycerol 3-phosphate <=> 1-Acyl-sn-glycerol 3-phosphate. Acyl phosphate + sn-Glycerol 3-phosphate <=> 1-Acyl-sn-glycerol 3-phosphate + Orthophosphate (R12241, EC 2.3.1.275). Catalysed by acyl phosphate:glycerol-3-phosphate acyltransferase: plsY (KKKWG1_0981).
D-Ribulose 5-phosphate <=> D-Xylulose 5-phosphate (R01529, EC 5.1.3.1). Catalysed by ribulose-phosphate 3-epimerase: rpe (KKKWG1_1294).
2-Polyprenyl-6-methoxy-1,4-benzoquinone <=> 2-Polyprenyl-3-methyl-6-methoxy-1,4-benzoquinone. 2-Polyprenyl-6-methoxy-1,4-benzoquinone + S-Adenosyl-L-methionine <=> 2-Polyprenyl-3-methyl-6-methoxy-1,4-benzoquinone + S-Adenosyl-L-homocysteine (R08774). Catalysed by demethylmenaquinone methyltransferase / 2-methoxy-6-polyprenyl-1,4-benzoquinol methylase: ubiE.
D-Fructose 1,6-bisphosphate <=> Glycerone phosphate + D-Glyceraldehyde 3-phosphate (R01068, EC 4.1.2.13). Catalysed by fructose-bisphosphate aldolase, class II: fda (KKKWG1_2037).
D-Glyceraldehyde 3-phosphate <=> Glycerone phosphate (R01015, EC 5.3.1.1). Catalysed by triosephosphate isomerase (TIM): tpiA (KKKWG1_2092).
D-Glyceraldehyde 3-phosphate <=> 3-Phospho-D-glyceroyl phosphate. D-Glyceraldehyde 3-phosphate + Orthophosphate + NAD+ <=> 3-Phospho-D-glyceroyl phosphate + NADH + H+ (R01061, EC 1.2.1.12). Catalysed by glyceraldehyde 3-phosphate dehydrogenase (phosphorylating): gap (KKKWG1_0275).
D-Glyceraldehyde 3-phosphate + D-Fructose 6-phosphate <=> D-Erythrose 4-phosphate + D-Xylulose 5-phosphate. D-Fructose 6-phosphate + D-Glyceraldehyde 3-phosphate <=> D-Erythrose 4-phosphate + D-Xylulose 5-phosphate (R01067, EC 2.2.1.1). Catalysed by transketolase: tktA (KKKWG1_1933).
D-Glyceraldehyde 3-phosphate + Sedoheptulose 7-phosphate <=> D-Xylulose 5-phosphate + D-Ribose 5-phosphate. Sedoheptulose 7-phosphate + D-Glyceraldehyde 3-phosphate <=> D-Ribose 5-phosphate + D-Xylulose 5-phosphate (R01641, EC 2.2.1.1). Catalysed by transketolase: tktA.
D-Ribose 5-phosphate <=> 5-Phospho-alpha-D-ribose 1-diphosphate. ATP + D-Ribose 5-phosphate <=> AMP + 5-Phospho-alpha-D-ribose 1-diphosphate (R01049, EC 2.7.6.1). Catalysed by ribose-phosphate pyrophosphokinase: prs (KKKWG1_1834).
D-Ribose 5-phosphate <=> D-Ribulose 5-phosphate (R01056, EC 5.3.1.6). Catalysed by ribose 5-phosphate isomerase A: rpiA (KKKWG1_0513).
D-Glyceraldehyde 3-phosphate + Sedoheptulose 7-phosphate <=> D-Erythrose 4-phosphate + D-Fructose 6-phosphate. Sedoheptulose 7-phosphate + D-Glyceraldehyde 3-phosphate <=> D-Erythrose 4-phosphate + D-Fructose 6-phosphate (R08575, EC 2.2.1.2). Catalysed by transaldolase: tal (KKKWG1_1464).
D-Fructose 6-phosphate <=> D-Fructose 1,6-bisphosphate. D-Fructose 1,6-bisphosphate + H2O <=> D-Fructose 6-phosphate + Orthophosphate (R00762, EC 3.1.3.11). Catalysed by fructose-1,6-bisphosphatase I: fbp (KKKWG1_1949).
2-Oxoadipate <=> Glutaryl-CoA. 2-Oxoadipate + CoA + NAD+ <=> Glutaryl-CoA + CO2 + NADH + H+ (R01933, EC 1.2.1.-). Catalysed by dihydrolipoyl dehydrogenase: KKKWG1_0003, odhL, lpd, KKKWG1_2242; 2-oxoglutarate dehydrogenase E2 component (dihydrolipoamide succinyltransferase): sucB.
Indole <=> L-Tryptophan. L-Serine + Indole <=> L-Tryptophan + H2O (R00674, EC 4.2.1.20). Catalysed by tryptophan synthase alpha chain: trpA; tryptophan synthase beta chain: trpB.
S-Adenosyl-L-methionine <=> S-Adenosylmethioninamine. S-Adenosyl-L-methionine + H+ <=> S-Adenosylmethioninamine + CO2 (R00178, EC 4.1.1.50). Catalysed by S-adenosylmethionine decarboxylase: speH (KKKWG1_1872).
L-Arginine <=> Agmatine. L-Arginine <=> Agmatine + CO2 (R00566, EC 4.1.1.19). Catalysed by arginine decarboxylase: speA (KKKWG1_0632).
Agmatine <=> Putrescine. Agmatine + H2O <=> Putrescine + Urea (R01157, EC 3.5.3.11). Catalysed by agmatinase: speB (KKKWG1_0633).
Prephenate <=> 3-(4-Hydroxyphenyl)pyruvate. Prephenate + NAD+ <=> 3-(4-Hydroxyphenyl)pyruvate + CO2 + NADH + H+ (R01728, EC 1.3.1.12). Catalysed by prephenate dehydrogenase: KKKWG1_0721.
Isocitrate <=> Oxalosuccinate. Isocitrate + NADP+ <=> Oxalosuccinate + NADPH + H+ (R01899, EC 1.1.1.42). Catalysed by isocitrate dehydrogenase: icd (KKKWG1_0800).
Oxalosuccinate <=> 2-Oxoglutarate. Oxalosuccinate <=> 2-Oxoglutarate + CO2 (R00268, EC 1.1.1.42). Catalysed by isocitrate dehydrogenase: icd.
(S)-Malate <=> Fumarate. (S)-Malate <=> Fumarate + H2O (R01082, EC 4.2.1.2). Catalysed by fumarate hydratase, class I: KKKWG1_0137.
alpha-D-Glucose 6-phosphate <=> beta-D-Glucose 6-phosphate (R02739, EC 5.3.1.9). Catalysed by glucose-6-phosphate isomerase: pgi (KKKWG1_0887).
beta-D-Glucose 6-phosphate <=> D-Glucono-1,5-lactone 6-phosphate. beta-D-Glucose 6-phosphate + NADP+ <=> D-Glucono-1,5-lactone 6-phosphate + NADPH + H+ (R02736, EC 1.1.1.363, 1.1.1.49). Catalysed by glucose-6-phosphate 1-dehydrogenase: zwf (KKKWG1_0872).
D-Glucono-1,5-lactone 6-phosphate <=> 6-Phospho-D-gluconate. D-Glucono-1,5-lactone 6-phosphate + H2O <=> 6-Phospho-D-gluconate (R02035, EC 3.1.1.31). Catalysed by 6-phosphogluconolactonase: pgl (KKKWG1_0874).
6-Phospho-D-gluconate <=> D-Ribulose 5-phosphate. 6-Phospho-D-gluconate + NADP+ <=> D-Ribulose 5-phosphate + CO2 + NADPH + H+ (R01528, EC 1.1.1.44). Catalysed by 6-phosphogluconate dehydrogenase: gnd (KKKWG1_0277).
6-Phospho-D-gluconate <=> D-Ribulose 5-phosphate. 6-Phospho-D-gluconate + NAD+ <=> D-Ribulose 5-phosphate + CO2 + NADH + H+ (R10221, EC 1.1.1.343). Catalysed by 6-phosphogluconate dehydrogenase: gnd.
beta-D-Glucose 6-phosphate <=> D-Glucono-1,5-lactone 6-phosphate. beta-D-Glucose 6-phosphate + NAD+ <=> D-Glucono-1,5-lactone 6-phosphate + NADH + H+ (R10907, EC 1.1.1.363). Catalysed by glucose-6-phosphate 1-dehydrogenase: zwf.
alpha-D-Glucose 6-phosphate <=> beta-D-Fructose 6-phosphate (R02740, EC 5.3.1.9). Catalysed by glucose-6-phosphate isomerase: pgi.
alpha-D-Glucose 6-phosphate <=> D-Fructose 6-phosphate (R13199, EC 5.3.1.9). Catalysed by glucose-6-phosphate isomerase: pgi.
D-Glucose 6-phosphate <=> D-Glucose. ATP + D-Glucose <=> ADP + D-Glucose 6-phosphate (R00299, EC 2.7.1.2). Catalysed by glucokinase: glk (KKKWG1_0875).
D-Gluconic acid <=> 6-Phospho-D-gluconate. ATP + D-Gluconic acid <=> ADP + 6-Phospho-D-gluconate (R01737, EC 2.7.1.12). Catalysed by gluconokinase: gntK (KKKWG1_2026).
D-Glucose 6-phosphate <=> D-Fructose 6-phosphate (R00771, EC 5.3.1.9). Catalysed by glucose-6-phosphate isomerase: pgi.
1D-myo-Inositol 3-phosphate <=> myo-Inositol. 1D-myo-Inositol 3-phosphate + H2O <=> myo-Inositol + Orthophosphate (R01187, EC 3.1.3.25). Catalysed by myo-inositol-1(or 4)-monophosphatase: suhB (KKKWG1_0142), KKKWG1_1193.
L-Homoserine <=> O-Succinyl-L-homoserine. Succinyl-CoA + L-Homoserine <=> CoA + O-Succinyl-L-homoserine (R01777, EC 2.3.1.46). Catalysed by homoserine O-acetyltransferase/O-succinyltransferase: metX (KKKWG1_0864).
Succinate <=> Fumarate. Quinone + Succinate <=> Hydroquinone + Fumarate (R02164, EC 1.3.5.1). Catalysed by succinate dehydrogenase flavoprotein subunit: sdhA (KKKWG1_1543); succinate dehydrogenase iron-sulfur subunit: sdhB (KKKWG1_1544); succinate dehydrogenase cytochrome b subunit: sdhC (KKKWG1_1541); succinate dehydrogenase membrane anchor subunit: sdhD (KKKWG1_1542).
Succinate <=> Succinyl-CoA. Succinyl-CoA + Acetate <=> Acetyl-CoA + Succinate (R10343, EC 2.8.3.18). Catalysed by succinyl-CoA:acetate CoA-transferase: cat (KKKWG1_1610).
L-Threonine <=> Glycine. L-Threonine <=> Glycine + Acetaldehyde (R00751, EC 4.1.2.48). Catalysed by threonine aldolase: ltaE (KKKWG1_0281).
L-Threonine <=> 2-Oxobutanoate. L-Threonine <=> 2-Oxobutanoate + Ammonia (R00996, EC 4.3.1.19). Catalysed by threonine dehydratase: ilvA.
Fe-coproporphyrin III <=> Coproporphyrin III. Fe-coproporphyrin III + 2 H+ <=> Coproporphyrin III + Fe2+ (R11329, EC 4.99.1.9). Catalysed by protoporphyrin/coproporphyrin ferrochelatase: hemH.
Aminofructose 6-phosphate <=> Iminoerythrose 4-phosphate. Aminofructose 6-phosphate + D-Ribose 5-phosphate <=> Iminoerythrose 4-phosphate + Sedoheptulose 7-phosphate (R06590, EC 2.2.1.1). Catalysed by transketolase: tktA.
AMP <=> ADP. ATP + AMP <=> 2 ADP (R00127, EC 2.7.4.3). Catalysed by adenylate kinase: adk (KKKWG1_1822).
IMP <=> 1-(5'-Phosphoribosyl)-5-formamido-4-imidazolecarboxamide. IMP + H2O <=> 1-(5'-Phosphoribosyl)-5-formamido-4-imidazolecarboxamide (R01127, EC 3.5.4.10). Catalysed by phosphoribosylaminoimidazolecarboxamide formyltransferase / IMP cyclohydrolase: purH (KKKWG1_1290).
IMP <=> Xanthosine 5'-phosphate. IMP + NAD+ + H2O <=> Xanthosine 5'-phosphate + NADH + H+ (R01130, EC 1.1.1.205). Catalysed by IMP dehydrogenase: guaB (KKKWG1_0308).
Xanthosine 5'-phosphate <=> Xanthosine. Xanthosine 5'-phosphate + H2O <=> Xanthosine + Orthophosphate (R02719, EC 3.1.3.5). Catalysed by 5'/3'-nucleotidase: surE (KKKWG1_2139); 5'-nucleotidase / UDP-sugar diphosphatase: ushA (KKKWG1_1857).
Xanthosine <=> Xanthine. Xanthosine + Orthophosphate <=> Xanthine + alpha-D-Ribose 1-phosphate (R02297, EC 2.4.2.1). Catalysed by purine-nucleoside phosphorylase: deoD (KKKWG1_1160).
L-Asparagine <=> L-Aspartate. L-Asparagine + H2O <=> L-Aspartate + Ammonia (R00485, EC 3.5.1.1). Catalysed by L-asparaginase: ans (KKKWG1_1513).
(S)-Lactate <=> Pyruvate. (S)-Lactate + NAD+ <=> Pyruvate + NADH + H+ (R00703, EC 1.1.1.27). Catalysed by L-lactate dehydrogenase: ldhA (KKKWG1_0293).
5-Phosphoribosylamine <=> 5-Phospho-alpha-D-ribose 1-diphosphate. 5-Phosphoribosylamine + Diphosphate + L-Glutamate <=> L-Glutamine + 5-Phospho-alpha-D-ribose 1-diphosphate + H2O (R01072, EC 2.4.2.14). Catalysed by amidophosphoribosyltransferase: purF (KKKWG1_0985).
L-Leucine <=> 4-Methyl-2-oxopentanoate. L-Leucine + 2-Oxoglutarate <=> 4-Methyl-2-oxopentanoate + L-Glutamate (R01090, EC 2.6.1.42). Catalysed by branched-chain amino acid aminotransferase: ilvE.
alpha-D-Glucose <=> beta-D-Glucose (R01602, EC 5.1.3.3). Catalysed by aldose 1-epimerase: KKKWG1_0819.
beta-D-Glucose <=> beta-D-Glucose 6-phosphate. ATP + beta-D-Glucose <=> ADP + beta-D-Glucose 6-phosphate (R01600, EC 2.7.1.2). Catalysed by glucokinase: glk.
Apo-[acyl-carrier protein] <=> Acyl-carrier protein. CoA + Apo-[acyl-carrier protein] <=> Adenosine 3',5'-bisphosphate + Acyl-carrier protein (R01625, EC 2.7.8.7). Catalysed by holo-[acyl-carrier protein] synthase: acpS (KKKWG1_1036).
alpha-D-Glucose <=> alpha-D-Glucose 6-phosphate. ATP + alpha-D-Glucose <=> ADP + alpha-D-Glucose 6-phosphate (R01786, EC 2.7.1.2). Catalysed by glucokinase: glk.
N-Acetylornithine <=> N-Acetyl-L-glutamate 5-semialdehyde. N-Acetylornithine + 2-Oxoglutarate <=> N-Acetyl-L-glutamate 5-semialdehyde + L-Glutamate (R02283, EC 2.6.1.11). Catalysed by acetylornithine/N-succinyldiaminopimelate aminotransferase: astC (KKKWG1_2052).
5-Phosphoribosylamine <=> 5'-Phosphoribosylglycinamide. ATP + 5-Phosphoribosylamine + Glycine <=> ADP + Orthophosphate + 5'-Phosphoribosylglycinamide (R04144, EC 6.3.4.13). Catalysed by phosphoribosylamine---glycine ligase: purD (KKKWG1_0263).
5'-Phosphoribosylglycinamide <=> 5'-Phosphoribosyl-N-formylglycinamide. 10-Formyltetrahydrofolate + 5'-Phosphoribosylglycinamide <=> Tetrahydrofolate + 5'-Phosphoribosyl-N-formylglycinamide (R04325, EC 2.1.2.2). Catalysed by phosphoribosylglycinamide formyltransferase 1: purN (KKKWG1_0631).
5'-Phosphoribosyl-N-formylglycinamide <=> 2-(Formamido)-N1-(5'-phosphoribosyl)acetamidine. ATP + 5'-Phosphoribosyl-N-formylglycinamide + L-Glutamine + H2O <=> ADP + Orthophosphate + 2-(Formamido)-N1-(5'-phosphoribosyl)acetamidine + L-Glutamate (R04463, EC 6.3.5.3). Catalysed by phosphoribosylformylglycinamidine synthase: purL (KKKWG1_1209).
2-(Formamido)-N1-(5'-phosphoribosyl)acetamidine <=> Aminoimidazole ribotide. ATP + 2-(Formamido)-N1-(5'-phosphoribosyl)acetamidine <=> ADP + Orthophosphate + Aminoimidazole ribotide (R04208, EC 6.3.3.1). Catalysed by phosphoribosylformylglycinamidine cyclo-ligase: purM (KKKWG1_1050).
Aminoimidazole ribotide <=> 5-Carboxyamino-1-(5-phospho-D-ribosyl)imidazole. ATP + Aminoimidazole ribotide + HCO3- <=> ADP + Orthophosphate + 5-Carboxyamino-1-(5-phospho-D-ribosyl)imidazole (R07404, EC 6.3.4.18). Catalysed by 5-(carboxyamino)imidazole ribonucleotide synthase: purK (KKKWG1_0534).
1-(5-Phospho-D-ribosyl)-5-amino-4-imidazolecarboxylate <=> 1-(5'-Phosphoribosyl)-5-amino-4-(N-succinocarboxamide)-imidazole. ATP + 1-(5-Phospho-D-ribosyl)-5-amino-4-imidazolecarboxylate + L-Aspartate <=> ADP + Orthophosphate + 1-(5'-Phosphoribosyl)-5-amino-4-(N-succinocarboxamide)-imidazole (R04591, EC 6.3.2.6). Catalysed by phosphoribosylaminoimidazole-succinocarboxamide synthase: purC (KKKWG1_1214).
1-(5'-Phosphoribosyl)-5-amino-4-(N-succinocarboxamide)-imidazole <=> 1-(5'-Phosphoribosyl)-5-amino-4-imidazolecarboxamide. 1-(5'-Phosphoribosyl)-5-amino-4-(N-succinocarboxamide)-imidazole <=> Fumarate + 1-(5'-Phosphoribosyl)-5-amino-4-imidazolecarboxamide (R04559, EC 4.3.2.2). Catalysed by adenylosuccinate lyase: purB (KKKWG1_0997).
1-(5'-Phosphoribosyl)-5-amino-4-imidazolecarboxamide <=> 1-(5'-Phosphoribosyl)-5-formamido-4-imidazolecarboxamide. 10-Formyltetrahydrofolate + 1-(5'-Phosphoribosyl)-5-amino-4-imidazolecarboxamide <=> Tetrahydrofolate + 1-(5'-Phosphoribosyl)-5-formamido-4-imidazolecarboxamide (R04560, EC 2.1.2.3). Catalysed by phosphoribosylaminoimidazolecarboxamide formyltransferase / IMP cyclohydrolase: purH.
2-Octaprenyl-6-methoxy-1,4-benzoquinone <=> 2-Octaprenyl-3-methyl-6-methoxy-1,4-benzoquinone. 2-Octaprenyl-6-methoxy-1,4-benzoquinone + S-Adenosyl-L-methionine <=> 2-Octaprenyl-3-methyl-6-methoxy-1,4-benzoquinone + S-Adenosyl-L-homocysteine (R04990). Catalysed by demethylmenaquinone methyltransferase / 2-methoxy-6-polyprenyl-1,4-benzoquinol methylase: ubiE.
2-Octaprenyl-3-methyl-5-hydroxy-6-methoxy-1,4-benzoquinone <=> Ubiquinone-8. 2-Octaprenyl-3-methyl-5-hydroxy-6-methoxy-1,4-benzoquinone + S-Adenosyl-L-methionine <=> Ubiquinone-8 + S-Adenosyl-L-homocysteine (R05614, EC 2.1.1.64). Catalysed by 2-polyprenyl-6-hydroxyphenyl methylase / 3-demethylubiquinone-9 3-methyltransferase: ubiG.
UDP-glucose <=> D-Glucose 1-phosphate. UTP + D-Glucose 1-phosphate <=> Diphosphate + UDP-glucose (R00289, EC 2.7.7.9). Catalysed by UTP--glucose-1-phosphate uridylyltransferase: galU (KKKWG1_0042).
Prephytoene diphosphate <=> all-trans-Phytoene + Diphosphate (R07270, EC 2.5.1.32). Catalysed by 15-cis-phytoene synthase: KKKWG1_1299.
Enzyme N6-(dihydrolipoyl)lysine + NAD+ <=> Enzyme N6-(lipoyl)lysine + NADH + H+ (R07618, EC 1.8.1.4). Catalysed by dihydrolipoyl dehydrogenase: KKKWG1_0003, odhL, lpd, KKKWG1_2242.

## Other genes on the map
plsX (KKKWG1_2160): Phosphate acyltransferase [K03621; EC 2.3.1.274]

## Modules complete in this genome
Valine/isoleucine biosynthesis, pyruvate => valine / 2-oxobutanoate => isoleucine (M00019)
Cysteine biosynthesis, serine => cysteine (M00021)
Shikimate pathway, phosphoenolpyruvate + erythrose-4P => chorismate (M00022)
Tryptophan biosynthesis, chorismate => tryptophan (M00023)
Phenylalanine biosynthesis, chorismate => phenylpyruvate => phenylalanine (M00024)
Threonine biosynthesis, aspartate => homoserine => threonine (M00018)
Heme biosynthesis, plants and bacteria, glutamate => heme (M00121)
Leucine biosynthesis, 2-oxoisovalerate => 2-oxoisocaproate (M00432)
dTDP-L-Rha biosynthesis, Glc-1P => dTDP-L-Rha (M00793)

## Related pathways
Glycolysis / Gluconeogenesis; Citrate cycle (TCA cycle); Pentose phosphate pathway; Mycolic acid biosynthesis; Ubiquinone and other terpenoid-quinone biosynthesis; Arginine biosynthesis; Purine metabolism; Alanine, aspartate and glutamate metabolism; Glycine, serine and threonine metabolism; Monobactam biosynthesis; Cysteine and methionine metabolism; Valine, leucine and isoleucine degradation; Valine, leucine and isoleucine biosynthesis; Lysine biosynthesis; Carbapenem biosynthesis; Histidine metabolism; Phenylalanine, tyrosine and tryptophan biosynthesis; Novobiocin biosynthesis; Cyanoamino acid metabolism; Starch and sucrose metabolism; Streptomycin biosynthesis; Polyketide sugar unit biosynthesis; Acarbose and validamycin biosynthesis; Glycerophospholipid metabolism; alpha-Linolenic acid metabolism; Glyoxylate and dicarboxylate metabolism; Butanoate metabolism; Riboflavin metabolism; Pantothenate and CoA biosynthesis; Porphyrin metabolism; Terpenoid backbone biosynthesis; Carotenoid biosynthesis; Biosynthesis of various plant secondary metabolites
